Pathway: Vitamin B6 metabolism - Ochrobactrum sp. EEELCW01
KEGG pathway ocl00750
Organism: Ochrobactrum sp. EEELCW01 (Prokaryotes > Bacteria > Alphaproteobacteria > Ochrobactrum)
Projected from a reference pathway through KEGG orthologs, so not all of it need apply to this organism.
Only part of this genome's gene assignments is listed here.
Class: Metabolism > Metabolism of cofactors and vitamins

[Reactions]
- 2-Oxo-3-hydroxy-4-phosphobutanoate <=> O-Phospho-4-hydroxy-L-threonine. O-Phospho-4-hydroxy-L-threonine + 2-Oxoglutarate <=> 2-Oxo-3-hydroxy-4-phosphobutanoate + L-Glutamate (R05085, EC 2.6.1.52). Catalysed by phosphoserine aminotransferase: GTN27_10200.
- Pyridoxine phosphate => Pyridoxal phosphate. Pyridoxine phosphate + Oxygen <=> Hydrogen peroxide + Pyridoxal phosphate (R00278, EC 1.4.3.5). Catalysed by pyridoxamine 5'-phosphate oxidase: pdxH (GTN27_02400).
- Pyridoxine <=> Pyridoxal. Pyridoxine + Oxygen <=> Pyridoxal + Hydrogen peroxide (R01711, EC 1.4.3.5). Catalysed by pyridoxamine 5'-phosphate oxidase: pdxH.
- Pyridoxamine phosphate => Pyridoxal phosphate. Pyridoxamine phosphate + H2O + Oxygen <=> Pyridoxal phosphate + Ammonia + Hydrogen peroxide (R00277, EC 1.4.3.5). Catalysed by pyridoxamine 5'-phosphate oxidase: pdxH.
- Pyridoxamine <=> Pyridoxal. Pyridoxamine + H2O + Oxygen <=> Pyridoxal + Ammonia + Hydrogen peroxide (R01710, EC 1.4.3.5). Catalysed by pyridoxamine 5'-phosphate oxidase: pdxH.
